One subsystem of Path2Models BMID000000141643, a genome-scale metabolic model of Mycobacterium bovis (strain BCG / Tokyo 172 / ATCC 35737 / TMC 1019): 2 reactions and 2 genes.
The model assigns no subsystems; reactions are grouped by the KEGG pathway of their KEGG reaction, so a group may be only a fragment of its pathway. Arrows are two-way because the pipeline did not curate directions.

- NH4(+) + hydrogen peroxide + (7R)-7-(5-carboxy-5-oxopentanamido)cephalosporanate(2-) ⇌ cephalosporin C(1-) + H2O + dioxygen in the intracellular. cephalosporin C:oxygen oxidoreductase (deaminating) (EC 1.4.3.3), encoded by JTY_1928.
- H2O + penicillin ⇌ penicilloic acid in the intracellular. Penicillin hydrolase (EC 3.5.2.6), encoded by JTY_2081.

Genes: JTY_1928, JTY_2081

Subsystem: Penicillin and cephalosporin biosynthesis